Tyrosine metabolism in [Ruminococcus] sp. CAG:60 / Blautia sp. 2789STDY5608836 (metagenomic species pangenome msp_0244)
Subsystem of Gut microbiome atlas model msp_0244, a genome-scale metabolic model of [Ruminococcus] sp. CAG:60 / Blautia sp. 2789STDY5608836 (metagenomic species pangenome msp_0244). It holds 3 reactions.
The model file names no subsystems; reactions are grouped by the subsystem or pathway that their identifiers have in BiGG, VMH, KEGG or MetaCyc, so a group may be only a fragment of its pathway.

- H2O + NAD + 5-Carboxymethyl-2-hydroxymuconic semialdehyde => NADH + 2 H+ + 5-Carboxymethyl-2-hydroxymuconate in the cytosol. 5-carboxymethyl-2-hydroxymuconic-semialdehyde:NAD+ oxidoreductase (EC 1.2.1.45, 1.2.1.60), no gene assigned.
- H2O + NADP + 5-Carboxymethyl-2-hydroxymuconic semialdehyde => NADPH + 2 H+ + 5-Carboxymethyl-2-hydroxymuconate in the cytosol. 5-Carboxymethyl-2-hydroxymuconic-semialdehyde:NADP+ oxidoreductase (EC 1.2.1.45), no gene assigned.
- NADH + H+ + 3,4-Dihydroxymandelaldehyde => NAD + 3,4-Dihydroxyphenylethyleneglycol in the cytosol. 3,4-Dihydroxyphenylethyleneglycol:NAD+ oxidoreductase (EC 1.1.1.1), no gene assigned.